Path2Models BMID000000142129: Glycosphingolipid biosynthesis - ganglio series
Organism: Streptococcus suis ST1
2 reactions and 1 gene.
The model assigns no subsystems; reactions are grouped by the KEGG pathway of their KEGG reaction, so a group may be only a fragment of its pathway. Arrows are two-way because the pipeline did not curate directions.

- H(+) + UDP + beta-D-GalNAc-(1->4)-[alpha-Neu5Ac-(2->3)]-beta-D-Gal-(1->4)-beta-D-Glc-(1<->1')-Cer <-> UDP-N-acetyl-alpha-D-galactosamine + alpha-N-acetylneuraminyl-(2->3)-alpha-D-galactosyl-(1->4)-beta-D-glucosyl-(1<->1)-ceramide in the intracellular. (N-Acetylneuraminyl)-galactosylglucosylceramide N-acetylgalactosaminyltransferase (EC 2.4.1.165, 2.4.1.92), encoded by SSUST1_1181. KEGG R04584, R04615.
- H2O + beta-D-GalNAc-(1->4)-[alpha-Neu5Ac-(2->3)]-beta-D-Gal-(1->4)-beta-D-Glc-(1<->1')-Cer <-> N-acetyl-D-galactosamine + alpha-N-acetylneuraminyl-(2->3)-alpha-D-galactosyl-(1->4)-beta-D-glucosyl-(1<->1)-ceramide in the intracellular. N-Acetyl-D-galactosaminyl-(N-acetylneuraminyl)-D-galactosyl-D- glucosylceramide N-acetylhexosaminohydrolase (EC 3.2.1.52), encoded by SSUST1_1181. KEGG R04586, R06004.